One subsystem of AGORA2 Escherichia coli KTE47, a genome-scale metabolic model of Escherichia coli KTE47, version 2.01: 1137 reactions (part 5 of 5).

921. SKF 96990 Glucuronide diffusion extracellular to periplasm
   SKF 96990 Glucuronide [extracellular space] <-> SKF 96990 Glucuronide [periplasm]

922. Glucuronate transport in via proton symport SKF 96990 Glucuronide, periplasmatic
   proton [periplasm] + SKF 96990 Glucuronide [periplasm] -> proton [cytosol] + SKF 96990 Glucuronide [cytosol]

923. beta-glucuronidase reaction product export SKF 96990, periplasmatic
   SKF 96990 [cytosol] -> SKF 96990 [periplasm]

924. SKF 96990 diffusion extracellular to periplasm
   SKF 96990 [extracellular space] <-> SKF 96990 [periplasm]

925. SKF 89124 Glucuronide diffusion extracellular to periplasm
   SKF 89124 Glucuronide [extracellular space] <-> SKF 89124 Glucuronide [periplasm]

926. Glucuronate transport in via proton symport SKF 89124 Glucuronide, periplasmatic
   proton [periplasm] + SKF 89124 Glucuronide [periplasm] -> proton [cytosol] + SKF 89124 Glucuronide [cytosol]

927. beta-glucuronidase reaction product export Hydroxy Ropinirole, periplasmatic
   Hydroxy Ropinirole [cytosol] -> Hydroxy Ropinirole [periplasm]

928. Hydroxy Ropinirole diffusion extracellular to periplasm
   Hydroxy Ropinirole [extracellular space] <-> Hydroxy Ropinirole [periplasm]

929. rosuvastatin-glucuronide diffusion extracellular to periplasm
   rosuvastatin-glucuronide [extracellular space] <-> rosuvastatin-glucuronide [periplasm]

930. Glucuronate transport in via proton symport rosuvastatin-glucuronide, periplasmatic
   proton [periplasm] + rosuvastatin-glucuronide [periplasm] -> proton [cytosol] + rosuvastatin-glucuronide [cytosol]

931. beta-glucuronidase reaction product export rosuvastatin, periplasmatic
   rosuvastatin [cytosol] -> rosuvastatin [periplasm]

932. rosuvastatin diffusion extracellular to periplasm
   rosuvastatin [extracellular space] <-> rosuvastatin [periplasm]

933. R-6-Hydroxywarfarin Glucuronate diffusion extracellular to periplasm
   R-6-Hydroxywarfarin Glucuronate [extracellular space] <-> R-6-Hydroxywarfarin Glucuronate [periplasm]

934. Glucuronate transport in via proton symport R-6-Hydroxywarfarin Glucuronate, periplasmatic
   R-6-Hydroxywarfarin Glucuronate [periplasm] + proton [periplasm] -> R-6-Hydroxywarfarin Glucuronate [cytosol] + proton [cytosol]

935. beta-glucuronidase reaction product export R-6-Hydroxywarfarin, periplasmatic
   R-6-Hydroxywarfarin [cytosol] -> R-6-Hydroxywarfarin [periplasm]

936. R-6-Hydroxywarfarin diffusion extracellular to periplasm
   R-6-Hydroxywarfarin [extracellular space] <-> R-6-Hydroxywarfarin [periplasm]

937. R-7-Hydroxy Warfarin Glucuronate diffusion extracellular to periplasm
   R-7-Hydroxy Warfarin Glucuronate [extracellular space] <-> R-7-Hydroxy Warfarin Glucuronate [periplasm]

938. Glucuronate transport in via proton symport R-7-Hydroxy Warfarin Glucuronate, periplasmatic
   R-7-Hydroxy Warfarin Glucuronate [periplasm] + proton [periplasm] -> R-7-Hydroxy Warfarin Glucuronate [cytosol] + proton [cytosol]

939. beta-glucuronidase reaction product export R-7-Hydroxywarfarin, periplasmatic
   R-7-Hydroxywarfarin [cytosol] -> R-7-Hydroxywarfarin [periplasm]

940. R-7-Hydroxywarfarin diffusion extracellular to periplasm
   R-7-Hydroxywarfarin [extracellular space] <-> R-7-Hydroxywarfarin [periplasm]

941. R-8-Hydroxywarfarin Glucuronate diffusion extracellular to periplasm
   R-8-Hydroxywarfarin Glucuronate [extracellular space] <-> R-8-Hydroxywarfarin Glucuronate [periplasm]

942. Glucuronate transport in via proton symport R-8-Hydroxywarfarin Glucuronate, periplasmatic
   R-8-Hydroxywarfarin Glucuronate [periplasm] + proton [periplasm] -> R-8-Hydroxywarfarin Glucuronate [cytosol] + proton [cytosol]

943. beta-glucuronidase reaction product export R-8-Hydroxywarfarin, periplasmatic
   R-8-Hydroxywarfarin [cytosol] -> R-8-Hydroxywarfarin [periplasm]

944. R-8-Hydroxywarfarin diffusion extracellular to periplasm
   R-8-Hydroxywarfarin [extracellular space] <-> R-8-Hydroxywarfarin [periplasm]

945. Salicin diffusion extracellular to periplasm
   Salicin [extracellular space] <-> Salicin [periplasm]

946. salicin transport via PEP:Pyr PTS, periplasmatic
   Phosphoenolpyruvate [cytosol] + Salicin [periplasm] -> Pyruvate [cytosol] + Salicin 6-phosphate [cytosol]

947. D-glucitol diffusion extracellular to periplasm
   D-glucitol [extracellular space] <-> D-glucitol [periplasm]

948. D sorbitol transport via PEPPyr PTS, periplasmatic
   Phosphoenolpyruvate [cytosol] + D-glucitol [periplasm] -> Pyruvate [cytosol] + D-Sorbitol 6-phosphate [cytosol]

949. beta-glucuronidase reaction product export Sb-611855 (Intermediate Of M3), periplasmatic
   Sb-611855 (Intermediate Of M3) [cytosol] -> Sb-611855 (Intermediate Of M3) [periplasm]

950. Sb-611855 (Intermediate Of M3) diffusion extracellular to periplasm
   Sb-611855 (Intermediate Of M3) [extracellular space] <-> Sb-611855 (Intermediate Of M3) [periplasm]

951. beta-glucuronidase reaction product export Sb_Y (Intermediate Of M4), periplasmatic
   Sb_Y (Intermediate Of M4) [cytosol] -> Sb_Y (Intermediate Of M4) [periplasm]

952. Sb_Y (Intermediate Of M4) diffusion extracellular to periplasm
   Sb_Y (Intermediate Of M4) [extracellular space] <-> Sb_Y (Intermediate Of M4) [periplasm]

953. SCH 488128 diffusion extracellular to periplasm
   SCH 488128 [extracellular space] <-> SCH 488128 [periplasm]

954. Glucuronate transport in via proton symport SCH 488128, periplasmatic
   proton [periplasm] + SCH 488128 [periplasm] -> proton [cytosol] + SCH 488128 [cytosol]

955. SCH 57871 Glucuronide diffusion extracellular to periplasm
   SCH 57871 Glucuronide [extracellular space] <-> SCH 57871 Glucuronide [periplasm]

956. Glucuronate transport in via proton symport SCH 57871 Glucuronide, periplasmatic
   proton [periplasm] + SCH 57871 Glucuronide [periplasm] -> proton [cytosol] + SCH 57871 Glucuronide [cytosol]

957. beta-glucuronidase reaction product export SCH 57871, periplasmatic
   SCH 57871 [cytosol] -> SCH 57871 [periplasm]

958. SCH 57871 diffusion extracellular to periplasm
   SCH 57871 [extracellular space] <-> SCH 57871 [periplasm]

959. selenite diffusion extracellular to periplasm
   selenite [extracellular space] <-> selenite [periplasm]

960. selenate diffusion extracellular to periplasm
   selenate [extracellular space] <-> selenate [periplasm]

961. D-serine diffusion extracellular to periplasm
   D-serine [extracellular space] <-> D-serine [periplasm]

962. d_Serine transport via proton symport, periplasmatic
   proton [periplasm] + D-serine [periplasm] <-> proton [cytosol] + D-serine [cytosol]

963. L-serine diffusion extracellular to periplasm
   L-serine [extracellular space] <-> L-serine [periplasm]

964. Major Facilitator (Mfs) Tcdb:2.A.18.8.1, periplasmatic
   proton [periplasm] + L-serine [periplasm] -> proton [cytosol] + L-serine [cytosol]

965. Major Facilitator (Mfs) Tcdb:2.A.1.44.1, periplasmatic
   L-serine [periplasm] <-> L-serine [cytosol]

966. Nw 1689 Acyl Glucuronide diffusion extracellular to periplasm
   Nw 1689 Acyl Glucuronide [extracellular space] <-> Nw 1689 Acyl Glucuronide [periplasm]

967. Glucuronate transport in via proton symport Nw 1689 Acyl Glucuronide, periplasmatic
   proton [periplasm] + Nw 1689 Acyl Glucuronide [periplasm] -> proton [cytosol] + Nw 1689 Acyl Glucuronide [cytosol]

968. beta-glucuronidase reaction product export Nw 1689 (N-Dealkylated Safinamide), periplasmatic
   Nw 1689 (N-Dealkylated Safinamide) [cytosol] -> Nw 1689 (N-Dealkylated Safinamide) [periplasm]

969. Nw 1689 (N-Dealkylated Safinamide) diffusion extracellular to periplasm
   Nw 1689 (N-Dealkylated Safinamide) [extracellular space] <-> Nw 1689 (N-Dealkylated Safinamide) [periplasm]

970. Sulfathiazole Glucuronide diffusion extracellular to periplasm
   Sulfathiazole Glucuronide [extracellular space] <-> Sulfathiazole Glucuronide [periplasm]

971. Glucuronate transport in via proton symport Sulfathiazole Glucuronide, periplasmatic
   proton [periplasm] + Sulfathiazole Glucuronide [periplasm] -> proton [cytosol] + Sulfathiazole Glucuronide [cytosol]

972. beta-glucuronidase reaction product export Sulfathiazole, periplasmatic
   Sulfathiazole [cytosol] -> Sulfathiazole [periplasm]

973. Sulfathiazole diffusion extracellular to periplasm
   Sulfathiazole [extracellular space] <-> Sulfathiazole [periplasm]

974. Siroheme diffusion extracellular to periplasm
   Siroheme [extracellular space] <-> Siroheme [periplasm]

975. Siroheme transport via ABC system, periplasmatic
   ATP [cytosol] + Water [cytosol] + Siroheme [periplasm] -> ADP [cytosol] + proton [cytosol] + hydrogenphosphate [cytosol] + Siroheme [cytosol]

976. simvastatin-acyl-glucuronide diffusion extracellular to periplasm
   simvastatin-acyl-glucuronide [extracellular space] <-> simvastatin-acyl-glucuronide [periplasm]

977. Glucuronate transport in via proton symport simvastatin-acyl-glucuronide, periplasmatic
   proton [periplasm] + simvastatin-acyl-glucuronide [periplasm] -> proton [cytosol] + simvastatin-acyl-glucuronide [cytosol]

978. 2-Sulfamoylacetylphenol Glucuronide diffusion extracellular to periplasm
   2-Sulfamoylacetylphenol Glucuronide [extracellular space] <-> 2-Sulfamoylacetylphenol Glucuronide [periplasm]

979. Glucuronate transport in via proton symport 2-Sulfamoylacetylphenol Glucuronide, periplasmatic
   proton [periplasm] + 2-Sulfamoylacetylphenol Glucuronide [periplasm] -> proton [cytosol] + 2-Sulfamoylacetylphenol Glucuronide [cytosol]

980. beta-glucuronidase reaction product export 2-Sulfamoylacetylphenol, periplasmatic
   2-Sulfamoylacetylphenol [cytosol] -> 2-Sulfamoylacetylphenol [periplasm]

981. 2-Sulfamoylacetylphenol diffusion extracellular to periplasm
   2-Sulfamoylacetylphenol [extracellular space] <-> 2-Sulfamoylacetylphenol [periplasm]

982. beta-glucuronidase reaction product export simvastatin dihydroxy acid form, periplasmatic
   simvastatin dihydroxy acid form [cytosol] -> simvastatin dihydroxy acid form [periplasm]

983. simvastatin dihydroxy acid form diffusion extracellular to periplasm
   simvastatin dihydroxy acid form [extracellular space] <-> simvastatin dihydroxy acid form [periplasm]

984. SN38 glucuronide diffusion extracellular to periplasm
   SN38 glucuronide [extracellular space] <-> SN38 glucuronide [periplasm]

985. Glucuronate transport in via proton symport SN38 glucuronide, periplasmatic
   proton [periplasm] + SN38 glucuronide [periplasm] -> proton [cytosol] + SN38 glucuronide [cytosol]

986. beta-glucuronidase reaction product export SN-38 (active metabolite of irinotecan), periplasmatic
   SN-38 [cytosol] -> SN-38 [periplasm]

987. SN-38 diffusion extracellular to periplasm
   SN-38 [extracellular space] <-> SN-38 [periplasm]

988. sulfate diffusion extracellular to periplasm
   sulfate [extracellular space] <-> sulfate [periplasm]

989. sulfate transport in via proton symport, periplasmatic
   proton [periplasm] + sulfate [periplasm] <-> proton [cytosol] + sulfate [cytosol]

990. sulfate transport via ABC system, periplasmatic, EC 3.6.3.25
   ATP [cytosol] + Water [cytosol] + sulfate [periplasm] -> ADP [cytosol] + proton [cytosol] + hydrogenphosphate [cytosol] + sulfate [cytosol]

991. Spermidine diffusion extracellular to periplasm
   Spermidine [extracellular space] <-> Spermidine [periplasm]

992. spermidine transport via ABC system, periplasmatic, EC 3.6.3.31
   ATP [cytosol] + Water [cytosol] + Spermidine [periplasm] -> ADP [cytosol] + proton [cytosol] + hydrogenphosphate [cytosol] + Spermidine [cytosol]

993. Sulfinpyrazone Glucuronide diffusion extracellular to periplasm
   Sulfinpyrazone Glucuronide [extracellular space] <-> Sulfinpyrazone Glucuronide [periplasm]

994. Glucuronate transport in via proton symport Sulfinpyrazone Glucuronide, periplasmatic
   proton [periplasm] + Sulfinpyrazone Glucuronide [periplasm] -> proton [cytosol] + Sulfinpyrazone Glucuronide [cytosol]

995. Sulfinpyrazone Sulfone Glucuronide diffusion extracellular to periplasm
   Sulfinpyrazone Sulfone Glucuronide [extracellular space] <-> Sulfinpyrazone Sulfone Glucuronide [periplasm]

996. Glucuronate transport in via proton symport Sulfinpyrazone Sulfone Glucuronide, periplasmatic
   proton [periplasm] + Sulfinpyrazone Sulfone Glucuronide [periplasm] -> proton [cytosol] + Sulfinpyrazone Sulfone Glucuronide [cytosol]

997. beta-glucuronidase reaction product export Sulfinpyrazone Sulfone, periplasmatic
   Sulfinpyrazone Sulfone [cytosol] -> Sulfinpyrazone Sulfone [periplasm]

998. Sulfinpyrazone Sulfone diffusion extracellular to periplasm
   Sulfinpyrazone Sulfone [extracellular space] <-> Sulfinpyrazone Sulfone [periplasm]

999. beta-glucuronidase reaction product export Sulfinpyrazone, periplasmatic
   Sulfinpyrazone [cytosol] -> Sulfinpyrazone [periplasm]

1000. Sulfinpyrazone diffusion extracellular to periplasm
   Sulfinpyrazone [extracellular space] <-> Sulfinpyrazone [periplasm]

1001. Sitagliptin M3 (Ether Glucuronide Conjugate Of A Hydroxylated Derivative) diffusion extracellular to periplasm
   Sitagliptin M3 (Ether Glucuronide Conjugate Of A Hydroxylated Derivative) [extracellular space] <-> Sitagliptin M3 (Ether Glucuronide Conjugate Of A Hydroxylated Derivative) [periplasm]

1002. Glucuronate transport in via proton symport Sitagliptin M3 (Ether Glucuronide Conjugate Of A Hydroxylated Derivative), periplasm... <Preview truncated at 128 characters>
   proton [periplasm] + Sitagliptin M3 (Ether Glucuronide Conjugate Of A Hydroxylated Derivative) [periplasm] -> proton [cytosol] + Sitagliptin M3 (Ether Glucuronide Conjugate Of A Hydroxylated Derivative) [cytosol]

1003. Sitagliptin M4 (N-Carbomyl Glucuronide Conjugate) diffusion extracellular to periplasm
   Sitagliptin M4 (N-Carbomyl Glucuronide Conjugate) [extracellular space] <-> Sitagliptin M4 (N-Carbomyl Glucuronide Conjugate) [periplasm]

1004. Glucuronate transport in via proton symport Sitagliptin M4 (N-Carbomyl Glucuronide Conjugate), periplasmatic
   proton [periplasm] + Sitagliptin M4 (N-Carbomyl Glucuronide Conjugate) [periplasm] -> proton [cytosol] + Sitagliptin M4 (N-Carbomyl Glucuronide Conjugate) [cytosol]

1005. beta-glucuronidase reaction product export Sitagliptin, periplasmatic
   Sitagliptin [cytosol] -> Sitagliptin [periplasm]

1006. Sitagliptin diffusion extracellular to periplasm
   Sitagliptin [extracellular space] <-> Sitagliptin [periplasm]

1007. Sucrose diffusion extracellular to periplasm
   Sucrose [extracellular space] <-> Sucrose [periplasm]

1008. sucrose transport via PEP:Pyr PTS, periplasmatic
   Phosphoenolpyruvate [cytosol] + Sucrose [periplasm] -> Pyruvate [cytosol] + Sucrose 6-phosphate [cytosol]

1009. sulfoacetate diffusion extracellular to periplasm
   sulfoacetate [extracellular space] <-> sulfoacetate [periplasm]

1010. sulfoacetate transport via ABC system, periplasmatic
   ATP [cytosol] + Water [cytosol] + sulfoacetate [periplasm] -> ADP [cytosol] + proton [cytosol] + hydrogenphosphate [cytosol] + sulfoacetate [cytosol]

1011. S-4-Hydroxywarfarin Glucuronate diffusion extracellular to periplasm
   S-4-Hydroxywarfarin Glucuronate [extracellular space] <-> S-4-Hydroxywarfarin Glucuronate [periplasm]

1012. Glucuronate transport in via proton symport S-4-Hydroxywarfarin Glucuronate, periplasmatic
   S-4-Hydroxywarfarin Glucuronate [periplasm] + proton [periplasm] -> S-4-Hydroxywarfarin Glucuronate [cytosol] + proton [cytosol]

1013. beta-glucuronidase reaction product export S-4-Hydroxywarfarin, periplasmatic
   S-4-Hydroxywarfarin [cytosol] -> S-4-Hydroxywarfarin [periplasm]

1014. S-4-Hydroxywarfarin diffusion extracellular to periplasm
   S-4-Hydroxywarfarin [extracellular space] <-> S-4-Hydroxywarfarin [periplasm]

1015. S-6-Hydroxywarfarin Glucuronate diffusion extracellular to periplasm
   S-6-Hydroxywarfarin Glucuronate [extracellular space] <-> S-6-Hydroxywarfarin Glucuronate [periplasm]

1016. Glucuronate transport in via proton symport S-6-Hydroxywarfarin Glucuronate, periplasmatic
   S-6-Hydroxywarfarin Glucuronate [periplasm] + proton [periplasm] -> S-6-Hydroxywarfarin Glucuronate [cytosol] + proton [cytosol]

1017. beta-glucuronidase reaction product export S-6-Hydroxywarfarin, periplasmatic
   S-6-Hydroxywarfarin [cytosol] -> S-6-Hydroxywarfarin [periplasm]

1018. S-6-Hydroxywarfarin diffusion extracellular to periplasm
   S-6-Hydroxywarfarin [extracellular space] <-> S-6-Hydroxywarfarin [periplasm]

1019. D-Tagaturonate diffusion extracellular to periplasm
   D-Tagaturonate [extracellular space] <-> D-Tagaturonate [periplasm]

1020. D-Tagaturonate transport via ABC system, periplasmatic
   ATP [cytosol] + Water [cytosol] + D-Tagaturonate [periplasm] -> ADP [cytosol] + proton [cytosol] + hydrogenphosphate [cytosol] + D-Tagaturonate [cytosol]

1021. N-(2-Methyl-3-Chlorophenyl)-Anthranilic Acid diffusion extracellular to periplasm
   N-(2-Methyl-3-Chlorophenyl)-Anthranilic Acid [extracellular space] <-> N-(2-Methyl-3-Chlorophenyl)-Anthranilic Acid [periplasm]

1022. Glucuronate transport in via proton symport N-(2-Methyl-3-Chlorophenyl)-Anthranilic Acid, periplasmatic
   proton [periplasm] + N-(2-Methyl-3-Chlorophenyl)-Anthranilic Acid [periplasm] -> proton [cytosol] + N-(2-Methyl-3-Chlorophenyl)-Anthranilic Acid [cytosol]

1023. Taurine diffusion extracellular to periplasm
   Taurine [extracellular space] <-> Taurine [periplasm]

1024. taurine transport via ABC system, periplasmatic, EC 3.6.3.36
   ATP [cytosol] + Water [cytosol] + Taurine [periplasm] -> ADP [cytosol] + proton [cytosol] + hydrogenphosphate [cytosol] + Taurine [cytosol]

1025. Taurocholate diffusion extracellular to periplasm
   taurocholate [extracellular space] <-> taurocholate [periplasm]

1026. taurochenodeoxycholate diffusion extracellular to periplasm
   taurochenodeoxycholate [extracellular space] <-> taurochenodeoxycholate [periplasm]

1027. Taurodeoxycholic acid diffusion extracellular to periplasm
   Taurodeoxycholic acid [extracellular space] <-> Taurodeoxycholic acid [periplasm]

1028. Troglitazone Glucuronide diffusion extracellular to periplasm
   Troglitazone Glucuronide [extracellular space] <-> Troglitazone Glucuronide [periplasm]

1029. Glucuronate transport in via proton symport Troglitazone Glucuronide, periplasmatic
   proton [periplasm] + Troglitazone Glucuronide [periplasm] -> proton [cytosol] + Troglitazone Glucuronide [cytosol]

1030. beta-glucuronidase reaction product export Troglitazone, periplasmatic
   Troglitazone [cytosol] -> Troglitazone [periplasm]

1031. Troglitazone diffusion extracellular to periplasm
   Troglitazone [extracellular space] <-> Troglitazone [periplasm]

1032. Tetrahydrofolate secretion, periplasmatic
   5,6,7,8-Tetrahydrofolate [cytosol] -> 5,6,7,8-Tetrahydrofolate [periplasm]

1033. 5,6,7,8-Tetrahydrofolate diffusion extracellular to periplasm
   5,6,7,8-Tetrahydrofolate [extracellular space] <-> 5,6,7,8-Tetrahydrofolate [periplasm]

1034. Thiamin diffusion extracellular to periplasm
   Thiamin [extracellular space] <-> Thiamin [periplasm]

1035. thiamine transport via ABC system, periplasmatic
   ATP [cytosol] + Water [cytosol] + Thiamin [periplasm] -> ADP [cytosol] + proton [cytosol] + hydrogenphosphate [cytosol] + Thiamin [cytosol]

1036. Thiamine Transport in via Proton Antiport, periplasmatic
   proton [cytosol] + Thiamin [periplasm] <-> proton [periplasm] + Thiamin [cytosol]

1037. L-threonine diffusion extracellular to periplasm
   L-threonine [extracellular space] <-> L-threonine [periplasm]

1038. L-threonine reversible transport via proton symport, periplasmatic
   proton [periplasm] + L-threonine [periplasm] <-> proton [cytosol] + L-threonine [cytosol]

1039. beta-glucuronidase reaction product export thiomethyl-sulphoxide-conjugate-acetaminophen, periplasmatic
   thiomethyl-sulphoxide-conjugate-acetaminophen [cytosol] -> thiomethyl-sulphoxide-conjugate-acetaminophen [periplasm]

1040. thiomethyl-sulphoxide-conjugate-acetaminophen diffusion extracellular to periplasm
   thiomethyl-sulphoxide-conjugate-acetaminophen [extracellular space] <-> thiomethyl-sulphoxide-conjugate-acetaminophen [periplasm]

1041. Thymidine diffusion extracellular to periplasm
   Thymidine [extracellular space] <-> Thymidine [periplasm]

1042. Thymidine Transport in via Proton Symport Reversible, periplasmatic
   proton [periplasm] + Thymidine [periplasm] <-> proton [cytosol] + Thymidine [cytosol]

1043. Thymidine Transport in via Sodium Symport, periplasmatic
   Sodium [periplasm] + Thymidine [periplasm] -> Sodium [cytosol] + Thymidine [cytosol]

1044. beta-glucuronidase reaction product export Tolfenamic Acid 1A, periplasmatic
   Tolfenamic Acid 1A [cytosol] -> Tolfenamic Acid 1A [periplasm]

1045. Tolfenamic Acid 1A diffusion extracellular to periplasm
   Tolfenamic Acid 1A [extracellular space] <-> Tolfenamic Acid 1A [periplasm]

1046. beta-glucuronidase reaction product export Tolfenamic Acid 1B, periplasmatic
   Tolfenamic Acid 1B [cytosol] -> Tolfenamic Acid 1B [periplasm]

1047. Tolfenamic Acid 1B diffusion extracellular to periplasm
   Tolfenamic Acid 1B [extracellular space] <-> Tolfenamic Acid 1B [periplasm]

1048. beta-glucuronidase reaction product export Tolfenamic Acid 1X, periplasmatic
   Tolfenamic Acid 1X [cytosol] -> Tolfenamic Acid 1X [periplasm]

1049. Tolfenamic Acid 1X diffusion extracellular to periplasm
   Tolfenamic Acid 1X [extracellular space] <-> Tolfenamic Acid 1X [periplasm]

1050. beta-glucuronidase reaction product export Tolfenamic Acid 2A, periplasmatic
   Tolfenamic Acid 2A [cytosol] -> Tolfenamic Acid 2A [periplasm]

1051. Tolfenamic Acid 2A diffusion extracellular to periplasm
   Tolfenamic Acid 2A [extracellular space] <-> Tolfenamic Acid 2A [periplasm]

1052. beta-glucuronidase reaction product export Tolfenamic Acid 2, periplasmatic
   Tolfenamic Acid 2 [cytosol] -> Tolfenamic Acid 2 [periplasm]

1053. Tolfenamic Acid 2 diffusion extracellular to periplasm
   Tolfenamic Acid 2 [extracellular space] <-> Tolfenamic Acid 2 [periplasm]

1054. beta-glucuronidase reaction product export Tolfenamic Acid 3, periplasmatic
   Tolfenamic Acid 3 [cytosol] -> Tolfenamic Acid 3 [periplasm]

1055. Tolfenamic Acid 3 diffusion extracellular to periplasm
   Tolfenamic Acid 3 [extracellular space] <-> Tolfenamic Acid 3 [periplasm]

1056. beta-glucuronidase reaction product export Tolfenamic Acid 4, periplasmatic
   Tolfenamic Acid 4 [cytosol] -> Tolfenamic Acid 4 [periplasm]

1057. Tolfenamic Acid 4 diffusion extracellular to periplasm
   Tolfenamic Acid 4 [extracellular space] <-> Tolfenamic Acid 4 [periplasm]

1058. N-(2-Hydroxymethyl-3-Chlorophenyl)-Anthranilic Acid  diffusion extracellular to periplasm
   N-(2-Hydroxymethyl-3-Chlorophenyl)-Anthranilic Acid [extracellular space] <-> N-(2-Hydroxymethyl-3-Chlorophenyl)-Anthranilic Acid [periplasm]

1059. Glucuronate transport in via proton symport N-(2-Hydroxymethyl-3-Chlorophenyl)-Anthranilic Acid, periplasmatic
   proton [periplasm] + N-(2-Hydroxymethyl-3-Chlorophenyl)-Anthranilic Acid [periplasm] -> proton [cytosol] + N-(2-Hydroxymethyl-3-Chlorophenyl)-Anthranilic Acid [cytosol]

1060. N-(2-Hydroxymethyl-3-Chloro-4-Hydroxyphenyl)-Anthranilic Acid  diffusion extracellular to periplasm
   N-(2-Hydroxymethyl-3-Chloro-4-Hydroxyphenyl)-Anthranilic Acid [extracellular space] <-> N-(2-Hydroxymethyl-3-Chloro-4-Hydroxyphenyl)-Anthranilic Acid [periplasm]

1061. Glucuronate transport in via proton symport N-(2-Hydroxymethyl-3-Chloro-4-Hydroxyphenyl)-Anthranilic Acid, periplasmatic
   proton [periplasm] + N-(2-Hydroxymethyl-3-Chloro-4-Hydroxyphenyl)-Anthranilic Acid [periplasm] -> proton [cytosol] + N-(2-Hydroxymethyl-3-Chloro-4-Hydroxyphenyl)-Anthranilic Acid [cytosol]

1062. N-(2-Formyl-3-Chlorophenyl) Anthranilic Acid  diffusion extracellular to periplasm
   N-(2-Formyl-3-Chlorophenyl) Anthranilic Acid [extracellular space] <-> N-(2-Formyl-3-Chlorophenyl) Anthranilic Acid [periplasm]

1063. Glucuronate transport in via proton symport N-(2-Formyl-3-Chlorophenyl) Anthranilic Acid, periplasmatic
   proton [periplasm] + N-(2-Formyl-3-Chlorophenyl) Anthranilic Acid [periplasm] -> proton [cytosol] + N-(2-Formyl-3-Chlorophenyl) Anthranilic Acid [cytosol]

1064. Tolfenamic Acid M4A diffusion extracellular to periplasm
   Tolfenamic Acid M4A [extracellular space] <-> Tolfenamic Acid M4A [periplasm]

1065. Glucuronate transport in via proton symport Tolfenamic Acid M4A, periplasmatic
   proton [periplasm] + Tolfenamic Acid M4A [periplasm] -> proton [cytosol] + Tolfenamic Acid M4A [cytosol]

1066. N-(2-Methyl-3- Chloro-4-Hydroxyphenyl)-Anthranilic Acid  diffusion extracellular to periplasm
   N-(2-Methyl-3- Chloro-4-Hydroxyphenyl)-Anthranilic Acid [extracellular space] <-> N-(2-Methyl-3- Chloro-4-Hydroxyphenyl)-Anthranilic Acid [periplasm]

1067. Glucuronate transport in via proton symport N-(2-Methyl-3- Chloro-4-Hydroxyphenyl)-Anthranilic Acid, periplasmatic
   proton [periplasm] + N-(2-Methyl-3- Chloro-4-Hydroxyphenyl)-Anthranilic Acid [periplasm] -> proton [cytosol] + N-(2-Methyl-3- Chloro-4-Hydroxyphenyl)-Anthranilic Acid [cytosol]

1068. Tolfenamic Acid M5A diffusion extracellular to periplasm
   Tolfenamic Acid M5A [extracellular space] <-> Tolfenamic Acid M5A [periplasm]

1069. Glucuronate transport in via proton symport Tolfenamic Acid M5A, periplasmatic
   proton [periplasm] + Tolfenamic Acid M5A [periplasm] -> proton [cytosol] + Tolfenamic Acid M5A [cytosol]

1070. Tolfenamic Acid M5B diffusion extracellular to periplasm
   Tolfenamic Acid M5B [extracellular space] <-> Tolfenamic Acid M5B [periplasm]

1071. Glucuronate transport in via proton symport Tolfenamic Acid M5B, periplasmatic
   proton [periplasm] + Tolfenamic Acid M5B [periplasm] -> proton [cytosol] + Tolfenamic Acid M5B [cytosol]

1072. N-(2-Methyl-3-Chloro-5-Hydroxyphenyl)-Anthranilic Acid  diffusion extracellular to periplasm
   N-(2-Methyl-3-Chloro-5-Hydroxyphenyl)-Anthranilic Acid [extracellular space] <-> N-(2-Methyl-3-Chloro-5-Hydroxyphenyl)-Anthranilic Acid [periplasm]

1073. Glucuronate transport in via proton symport N-(2-Methyl-3-Chloro-5-Hydroxyphenyl)-Anthranilic Acid, periplasmatic
   proton [periplasm] + N-(2-Methyl-3-Chloro-5-Hydroxyphenyl)-Anthranilic Acid [periplasm] -> proton [cytosol] + N-(2-Methyl-3-Chloro-5-Hydroxyphenyl)-Anthranilic Acid [cytosol]

1074. beta-glucuronidase reaction product export N-(2-Methyl-3-Chloro-5-Hydroxyphenyl)-Anthranilic Acid, periplasmatic
   N-(2-Methyl-3-Chloro-5-Hydroxyphenyl)-Anthranilic Acid [cytosol] -> N-(2-Methyl-3-Chloro-5-Hydroxyphenyl)-Anthranilic Acid [periplasm]

1075. N-(2-Carboxy-3-Chlorophenyl)-Anthranilic Acid  diffusion extracellular to periplasm
   N-(2-Carboxy-3-Chlorophenyl)-Anthranilic Acid [extracellular space] <-> N-(2-Carboxy-3-Chlorophenyl)-Anthranilic Acid [periplasm]

1076. Glucuronate transport in via proton symport N-(2-Carboxy-3-Chlorophenyl)-Anthranilic Acid, periplasmatic
   proton [periplasm] + N-(2-Carboxy-3-Chlorophenyl)-Anthranilic Acid [periplasm] -> proton [cytosol] + N-(2-Carboxy-3-Chlorophenyl)-Anthranilic Acid [cytosol]

1077. N-(2-Methyl-3-Chloro-4-Metoxyphenyl)-Anthranilic Acid  diffusion extracellular to periplasm
   N-(2-Methyl-3-Chloro-4-Metoxyphenyl)-Anthranilic Acid [extracellular space] <-> N-(2-Methyl-3-Chloro-4-Metoxyphenyl)-Anthranilic Acid [periplasm]

1078. Glucuronate transport in via proton symport N-(2-Methyl-3-Chloro-4-Metoxyphenyl)-Anthranilic Acid, periplasmatic
   proton [periplasm] + N-(2-Methyl-3-Chloro-4-Metoxyphenyl)-Anthranilic Acid [periplasm] -> proton [cytosol] + N-(2-Methyl-3-Chloro-4-Metoxyphenyl)-Anthranilic Acid [cytosol]

1079. beta-glucuronidase reaction product export Tolfenamic Acid, periplasmatic
   Tolfenamic Acid [cytosol] -> Tolfenamic Acid [periplasm]

1080. Tolfenamic Acid diffusion extracellular to periplasm
   Tolfenamic Acid [extracellular space] <-> Tolfenamic Acid [periplasm]

1081. Telmisartan Glucuronide diffusion extracellular to periplasm
   Telmisartan Glucuronide [extracellular space] <-> Telmisartan Glucuronide [periplasm]

1082. Glucuronate transport in via proton symport Telmisartan Glucuronide, periplasmatic
   proton [periplasm] + Telmisartan Glucuronide [periplasm] -> proton [cytosol] + Telmisartan Glucuronide [cytosol]

1083. beta-glucuronidase reaction product export Telmisartan, periplasmatic
   Telmisartan [cytosol] -> Telmisartan [periplasm]

1084. Telmisartan diffusion extracellular to periplasm
   Telmisartan [extracellular space] <-> Telmisartan [periplasm]

1085. beta-glucuronidase reaction product export thiomethyl-conjugate-acetaminophen, periplasmatic
   thiomethyl-conjugate-acetaminophen [cytosol] -> thiomethyl-conjugate-acetaminophen [periplasm]

1086. thiomethyl-conjugate-acetaminophen diffusion extracellular to periplasm
   thiomethyl-conjugate-acetaminophen [extracellular space] <-> thiomethyl-conjugate-acetaminophen [periplasm]

1087. Trimethylamine N-oxide diffusion extracellular to periplasm
   Trimethylamine N-oxide [extracellular space] <-> Trimethylamine N-oxide [periplasm]

1088. trimethylamine diffusion extracellular to periplasm
   trimethylamine [extracellular space] <-> trimethylamine [periplasm]

1089. Tolcapone N-Acetyl Amino Glucuronide diffusion extracellular to periplasm
   Tolcapone N-Acetyl Amino Glucuronide [extracellular space] <-> Tolcapone N-Acetyl Amino Glucuronide [periplasm]

1090. Glucuronate transport in via proton symport Tolcapone N-Acetyl Amino Glucuronide, periplasmatic
   proton [periplasm] + Tolcapone N-Acetyl Amino Glucuronide [periplasm] -> proton [cytosol] + Tolcapone N-Acetyl Amino Glucuronide [cytosol]

1091. beta-glucuronidase reaction product export Tolcapone N-Acetyl Amino Metabolite, periplasmatic
   Tolcapone N-Acetyl Amino Metabolite [cytosol] -> Tolcapone N-Acetyl Amino Metabolite [periplasm]

1092. Tolcapone N-Acetyl Amino Metabolite diffusion extracellular to periplasm
   Tolcapone N-Acetyl Amino Metabolite [extracellular space] <-> Tolcapone N-Acetyl Amino Metabolite [periplasm]

1093. Tolcapone Amine Glucuronide diffusion extracellular to periplasm
   Tolcapone Amine Glucuronide [extracellular space] <-> Tolcapone Amine Glucuronide [periplasm]

1094. Glucuronate transport in via proton symport Tolcapone Amine Glucuronide, periplasmatic
   proton [periplasm] + Tolcapone Amine Glucuronide [periplasm] -> proton [cytosol] + Tolcapone Amine Glucuronide [cytosol]

1095. beta-glucuronidase reaction product export Tolcapone Amine Derivative, periplasmatic
   Tolcapone Amine Derivative [cytosol] -> Tolcapone Amine Derivative [periplasm]

1096. Tolcapone Amine Derivative diffusion extracellular to periplasm
   Tolcapone Amine Derivative [extracellular space] <-> Tolcapone Amine Derivative [periplasm]

1097. Tolcapone 3-Beta-D-Glucuronide diffusion extracellular to periplasm
   Tolcapone 3-Beta-D-Glucuronide [extracellular space] <-> Tolcapone 3-Beta-D-Glucuronide [periplasm]

1098. Glucuronate transport in via proton symport Tolcapone 3-Beta-D-Glucuronide, periplasmatic
   proton [periplasm] + Tolcapone 3-Beta-D-Glucuronide [periplasm] -> proton [cytosol] + Tolcapone 3-Beta-D-Glucuronide [cytosol]

1099. beta-glucuronidase reaction product export Tolcapone?Ñ?è, periplasmatic
   Tolcapone [cytosol] -> Tolcapone [periplasm]

1100. Tolcapone?Ñ?è diffusion extracellular to periplasm
   Tolcapone [extracellular space] <-> Tolcapone [periplasm]

1101. beta-glucuronidase reaction product export Tempol Hydroxylamine, periplasmatic
   Tempol Hydroxylamine [cytosol] -> Tempol Hydroxylamine [periplasm]

1102. Tempol Hydroxylamine diffusion extracellular to periplasm
   Tempol Hydroxylamine [extracellular space] <-> Tempol Hydroxylamine [periplasm]

1103. Tempol 1-O-Glucuronide And 4-O-Glucoside diffusion extracellular to periplasm
   Tempol 1-O-Glucuronide And 4-O-Glucoside [extracellular space] <-> Tempol 1-O-Glucuronide And 4-O-Glucoside [periplasm]

1104. Glucuronate transport in via proton symport Tempol 1-O-Glucuronide And 4-O-Glucoside, periplasmatic
   proton [periplasm] + Tempol 1-O-Glucuronide And 4-O-Glucoside [periplasm] -> proton [cytosol] + Tempol 1-O-Glucuronide And 4-O-Glucoside [cytosol]

1105. Tempol 4-O-Glucuronide diffusion extracellular to periplasm
   Tempol 4-O-Glucuronide [extracellular space] <-> Tempol 4-O-Glucuronide [periplasm]

1106. Glucuronate transport in via proton symport Tempol 4-O-Glucuronide, periplasmatic
   proton [periplasm] + Tempol 4-O-Glucuronide [periplasm] -> proton [cytosol] + Tempol 4-O-Glucuronide [cytosol]

1107. beta-glucuronidase reaction product export Tempol 4-O-Glucoside, periplasmatic
   Tempol 4-O-Glucoside [cytosol] -> Tempol 4-O-Glucoside [periplasm]

1108. Tempol 4-O-Glucoside diffusion extracellular to periplasm
   Tempol 4-O-Glucoside [extracellular space] <-> Tempol 4-O-Glucoside [periplasm]

1109. Trehalose diffusion extracellular to periplasm
   Trehalose [extracellular space] <-> Trehalose [periplasm]

1110. trehalose transport via PEP:Pyr PTS, periplasmatic, EC 2.7.1.69
   Phosphoenolpyruvate [cytosol] + Trehalose [periplasm] -> Pyruvate [cytosol] + alpha,alpha-Trehalose 6-phosphate [cytosol]

1111. L-tryptophan diffusion extracellular to periplasm
   L-tryptophan [extracellular space] <-> L-tryptophan [periplasm]

1112. L-tryptophan reversible transport via proton symport, periplasmatic
   proton [periplasm] + L-tryptophan [periplasm] <-> proton [cytosol] + L-tryptophan [cytosol]

1113. thiomethyl-sulphoxide-acetaminophen-glucuronide diffusion extracellular to periplasm
   thiomethyl-sulphoxide-acetaminophen-glucuronide [extracellular space] <-> thiomethyl-sulphoxide-acetaminophen-glucuronide [periplasm]

1114. Glucuronate transport in via proton symport thiomethyl-sulphoxide-acetaminophen-glucuronide, periplasmatic
   proton [periplasm] + thiomethyl-sulphoxide-acetaminophen-glucuronide [periplasm] -> proton [cytosol] + thiomethyl-sulphoxide-acetaminophen-glucuronide [cytosol]

1115. thiosulfate(2-) diffusion extracellular to periplasm
   thiosulfate(2-) [extracellular space] <-> thiosulfate(2-) [periplasm]

1116. thiosulfate transport via ABC system, periplasmatic, EC 3.6.3.25
   ATP [cytosol] + Water [cytosol] + thiosulfate(2-) [periplasm] -> ADP [cytosol] + proton [cytosol] + hydrogenphosphate [cytosol] + thiosulfate(2-) [cytosol]

1117. tetradecanoate (n-C14:0) diffusion extracellular to periplasm
   tetradecanoate (n-C14:0) [extracellular space] <-> tetradecanoate (n-C14:0) [periplasm]

1118. Tetradecanoate transport via proton symport, periplasmatic
   proton [periplasm] + tetradecanoate (n-C14:0) [periplasm] -> proton [cytosol] + tetradecanoate (n-C14:0) [cytosol]

1119. L-tyrosine diffusion extracellular to periplasm
   L-tyrosine [extracellular space] <-> L-tyrosine [periplasm]

1120. L-tyrosine reversible transport via proton symport, periplasmatic
   proton [periplasm] + L-tyrosine [periplasm] <-> proton [cytosol] + L-tyrosine [cytosol]

1121. uracil diffusion extracellular to periplasm
   uracil [extracellular space] <-> uracil [periplasm]

1122. uracil transport in via proton symport, periplasmatic
   proton [periplasm] + uracil [periplasm] -> proton [cytosol] + uracil [cytosol]

1123. Uridine diffusion extracellular to periplasm
   Uridine [extracellular space] <-> Uridine [periplasm]

1124. Uridine Transport in via Proton Symport Reversible, periplasmatic
   proton [periplasm] + Uridine [periplasm] <-> proton [cytosol] + Uridine [cytosol]

1125. Uridine Transport in via Sodium Symport, periplasmatic
   Sodium [periplasm] + Uridine [periplasm] -> Sodium [cytosol] + Uridine [cytosol]

1126. L-valine diffusion extracellular to periplasm
   L-valine [extracellular space] <-> L-valine [periplasm]

1127. L-valine transport via ABC system, periplasmatic
   ATP [cytosol] + Water [cytosol] + L-valine [periplasm] -> ADP [cytosol] + proton [cytosol] + hydrogenphosphate [cytosol] + L-valine [cytosol]

1128. L-valine reversible transport via proton symport, periplasmatic
   proton [periplasm] + L-valine [periplasm] <-> proton [cytosol] + L-valine [cytosol]

1129. Xanthine diffusion extracellular to periplasm
   Xanthine [extracellular space] <-> Xanthine [periplasm]

1130. xanthine transport in via proton symport, periplasmatic
   proton [periplasm] + Xanthine [periplasm] -> proton [cytosol] + Xanthine [cytosol]

1131. xanthosine diffusion extracellular to periplasm
   xanthosine [extracellular space] <-> xanthosine [periplasm]

1132. Xanthosine transport via proton symport (periplasm), periplasmatic
   proton [periplasm] + xanthosine [periplasm] <-> proton [cytosol] + xanthosine [cytosol]

1133. aldehydo-D-xylose diffusion extracellular to periplasm
   aldehydo-D-xylose [extracellular space] <-> aldehydo-D-xylose [periplasm]

1134. D-xylose transport via ABC system, periplasmatic
   ATP [cytosol] + Water [cytosol] + aldehydo-D-xylose [periplasm] -> ADP [cytosol] + proton [cytosol] + hydrogenphosphate [cytosol] + aldehydo-D-xylose [cytosol]

1135. D-Xylose Reversible Transport, periplasmatic
   aldehydo-D-xylose [periplasm] <-> aldehydo-D-xylose [cytosol]

1136. Zinc diffusion extracellular to periplasm
   Zinc [extracellular space] <-> Zinc [periplasm]

1137. zinc transport via ABC system, periplasmatic, EC 3.6.3.5
   ATP [cytosol] + Water [cytosol] + Zinc [periplasm] -> ADP [cytosol] + proton [cytosol] + hydrogenphosphate [cytosol] + Zinc [cytosol]

Subsystem: Transport, periplasmatic